One subsystem of AGORA2 Escherichia coli KTE208, a genome-scale metabolic model of Escherichia coli KTE208, version 2.01: 13 reactions and 11 genes.

1. ATP:Pantothenate 4-Phosphotransferase, EC 2.7.1.33
   ATP + pantetheine <-> ADP + proton + Pantetheine 4-phosphate  (cytosol)
   Genes: 1181754.3.4675_7.peg
   MetaNetX MNXR5843

2. Phosphopantetheine Adenylyltransferase (Ec 2.7.7.3)
   ATP + proton + Pantetheine 4-phosphate -> Dephospho-CoA + Diphosphate  (cytosol)
   Genes: 1181754.3.4321_15.peg
   MetaNetX MNXR4514

3. Dephospho Coenzyme A Kinase, EC 2.7.1.24
   ATP + Dephospho-CoA -> ADP + Coenzyme A + proton  (cytosol)
   Genes: 1181754.3.290_12.peg
   Rhea 18248; KEGG R00130; MetaNetX MNXR97762

4. 2 dehydropantoate formaldehyde lyase 3 methyl 2 oxobutanoate forming
   2-Dehydropantoate <-> 3-methyl-2-oxobutanoate + formaldehyde  (cytosol)
   Genes: A15Q_RS01980
   MetaNetX MNXR7147

5. 3-methyl-2-oxobutanoate hydroxymethyltransferase, EC 2.1.2.11
   3-methyl-2-oxobutanoate + Water + 5,10-Methylenetetrahydrofolate -> 2-Dehydropantoate + 5,6,7,8-Tetrahydrofolate  (cytosol)
   Genes: 1181754.3.321.peg
   MetaNetX MNXR3626

6. 2-dehydropantoate 2-reductase, EC 1.1.1.169
   2-Dehydropantoate + proton + Nicotinamide adenine dinucleotide phosphate - reduced -> Nicotinamide adenine dinucleotide phosphate + (R)-Pantoate  (cytosol)
   Genes: 1181754.3.649.peg

7. pantothenate synthase, EC 6.3.2.1
   beta-alanine + ATP + (R)-Pantoate -> AMP + proton + (R)-Pantothenate + Diphosphate  (cytosol)
   Genes: 1181754.3.320.peg
   MetaNetX MNXR4088

8. Pantothenate Kinase, EC 2.7.1.33
   ATP + (R)-Pantothenate -> D-4-Phosphopantothenate + ADP + proton  (cytosol)
   Genes: 1181754.3.4675_7.peg
   Rhea 16376; KEGG R03018; MetaNetX MNXR103050

9. Phosphopantothenate-Cysteine Ligase, EC 6.3.2.-, 6.3.2.5
   D-4-Phosphopantothenate + ATP + L-cysteine -> N-((R)-4-Phosphopantothenoyl)-L-cysteine + AMP + proton + Diphosphate  (cytosol)
   Genes: A15Q_RS03830
   Rhea 25159; KEGG R04230; MetaNetX MNXR103120

10. Phosphopantothenoylcysteine Decarboxylase, EC 4.1.1.36
   N-((R)-4-Phosphopantothenoyl)-L-cysteine + proton -> Carbon dioxide + Pantetheine 4-phosphate  (cytosol)
   Genes: 1181754.3.4326.peg
   Rhea 16796; KEGG R03269; MetaNetX MNXR103098

11. (R)-4-Phosphopantothenate:L-Cysteine Ligase Ec:6.3.2.5
   D-4-Phosphopantothenate + CTP + L-cysteine -> N-((R)-4-Phosphopantothenoyl)-L-cysteine + CMP + proton + Diphosphate  (cytosol)
   Genes: 1181754.3.4326.peg
   MetaNetX MNXR4400

12. acyl-carrier protein synthase, EC 2.7.8.7
   apoprotein + Coenzyme A -> acyl carrier protein + proton + adenosine 3,5-bismonophosphate(4-)  (cytosol)
   Genes: A15Q_RS09750
   MetaNetX MNXR81542

13. [acyl-carrier-protein] phosphodiesterase, EC 3.1.4.14
   acyl carrier protein + Water -> apoprotein + proton + Pantetheine 4-phosphate  (cytosol)
   Genes: A15Q_RS21320
   MetaNetX MNXR81549

Subsystem: CoA synthesis